Geraniol degradation in Klebsiella pneumoniae subsp. pneumoniae MGH 78578
Subsystem of KpSC_pan_metabolic_model_v2 (lazzarigioele/paper_gempipe), a genome-scale metabolic model of Klebsiella pneumoniae subsp. pneumoniae MGH 78578. It holds 6 reactions and 11 genes.
The model file names no subsystems; reactions are grouped by the subsystem or pathway that their identifiers have in BiGG, VMH, KEGG or MetaCyc, so a group may be only a fragment of its pathway.

1. 3-hydroxy-3-(4-methylpent-3-en-1-yl)glutaryl-CoA acetate-lyase (7-methyl-3-oxooct-6-enoyl-CoA-forming) (3H3HEX)
   3-Hydroxy-3-isohexeneylglutaryl-CoA → 7-Methyl-3-oxo-6-octenoyl-CoA + Acetate + H+  (cytosol)
   Genes: 16703_7_36_05045 or K_variicola_tropicalensis_CDC4241-71_03905

2. 7-methyl-3-oxo-6-octenoyl-CoA C-acyltransferase (7M3O6CCAT)
   7-Methyl-3-oxo-6-octenoyl-CoA + CoA → 5-Methylhex-4-enoyl-CoA + Acetyl-CoA  (cytosol)
   Genes: KPN_01540 or 16870_8_36_00858 or paaJ

3. 3-hydroxy-5-methylhex-4-enoyl-CoA hydro-lyase (3H5MH4ECHL)
   (2E)-5-Methylhexa-2,4-dienoyl-CoA + H2O → 3-Hydroxy-5-methylhex-4-enoyl-CoA  (cytosol)
   Genes: paaG or paaF or 16780_6_39_00662 or yfcX or fadB

4. 3-hydroxy-5-methylhex-4-enoyl-CoA Oxidoreductase (3H5MH4ECOX)
   3-Hydroxy-5-methylhex-4-enoyl-CoA + NAD+ → 5-Methyl-3-oxo-4-hexenoyl-CoA + H+ + NADH  (cytosol)
   Genes: yfcX or fadB

5. 3-methylcrotonyl-CoA C-acyltransferase (3MCCAT)
   5-Methyl-3-oxo-4-hexenoyl-CoA + CoA → 3-Methylbut-2-enoyl-CoA + Acetyl-CoA + 4 H+  (cytosol)
   Genes: KPN_01540 or 16870_8_36_00858 or paaJ

6. Geranial Dehydrogenase (GERDH)
   Geraniol + NADP+ → Geranial + H+ + NADPH  (cytosol)
   Genes: KPN_04683